Biosynthesis of unsaturated fatty acids in Salmonella bongori (strain ATCC 43975 / DSM 13772 / NCTC 12419)
Subsystem of Path2Models BMID000000140989, a genome-scale metabolic model of Salmonella bongori (strain ATCC 43975 / DSM 13772 / NCTC 12419). It holds 10 reactions and 11 genes.
The model assigns no subsystems; reactions are grouped by the KEGG pathway of their KEGG reaction, so a group may be only a fragment of its pathway. Arrows are two-way because the pipeline did not curate directions.

1. R07765 (MNXR1839_i), EC 1.3.1.93
   H(+) + NADH(2-) + (2E)-Octadecenoyl-[acp] <=> Octadecanoyl-[acyl-carrier protein] + NAD(+)  (intracellular)
   Genes: fabI [SBG_1562]

2. R07764 (MNXR148_i), EC 4.2.1.134
   H2O + (2E)-Octadecenoyl-[acp] <=> 3-Hydroxyoctadecanoyl-[acp]  (intracellular)
   Genes: fabZ [SBG_0218]

3. R07763 (MNXR192_i), EC 1.1.1.100
   H(+) + 3-Oxostearoyl-[acp] + NADPH <=> 3-Hydroxyoctadecanoyl-[acp] + NADP(+)  (intracellular)
   Genes: fabG [SBG_1033]

4. R07759 (MNXR60504_i), EC 1.1.1.-, 1.1.1.211, 1.1.1.330
   H(+) + 3-oxooctadecanoyl-CoA(4-) + NADPH <=> 3-hydroxyoctadecanoyl-CoA(4-) + NADP(+)  (intracellular)
   Genes: fabG [SBG_1033]

5. R07762 (MNXR36453_i), EC 2.3.1.179, 2.3.1.199, 2.3.1.41
   CO(2) + 3-Oxostearoyl-[acp] + holo-[acyl-carrier protein] <=> carboxyacetyl-[acyl-carrier protein] + palmitoyl-[acyl-carrier protein]  (intracellular)
   Genes: fabF [SBG_1035] or fabB [SBG_2157]

6. R07951 (MNXR44311_i), EC 4.2.1.-
   H2O + (2E,6Z,9Z,12Z,15Z,18Z)-Tetracosahexa-2,6,9,12,15,18-enoyl-CoA <=> (6Z,9Z,12Z,15Z,18Z)-3-Hydroxytetracosapenta-6,9,12,15,18-enoyl-CoA  (intracellular)
   Genes: fadJ [SBG_2167] or fadB [SBG_3514]

7. Palmitoyl-CoA hydrolase (MNXR1988_i), EC 3.1.2.2, 3.1.2.22
   H2O + palmitoyl-CoA <=> H(+) + palmitate + CoA  (intracellular)
   Genes: yciA [SBG_1598] or tesB [SBG_0410] or tesA [SBG_0450] or fadD [SBG_1675]

8. Stearoyl-CoA hydrolase (MNXR1990_i), EC 3.1.2.2, 3.1.2.20
   H2O + stearoyl-CoA(4-) <=> H(+) + CoA + stearate  (intracellular)
   Genes: tesB [SBG_0410] or tesA [SBG_0450]

9. Oleoyl-CoA hydrolase (MNXR1991_i), EC 3.1.2.-, 3.1.2.2, 3.1.2.20
   H2O + oleoyl-CoA(4-) <=> H(+) + CoA + oleate  (intracellular)
   Genes: tesB [SBG_0410] or tesA [SBG_0450]

10. R07935 (MNXR44302_i), EC 4.2.1.-, 4.2.1.74
   H2O + (2E,6Z,9Z,12Z,15Z,18Z,21Z)-Tetracosahepta-2,6,9,12,15,18,21-enoyl- CoA <=> (6Z,9Z,12Z,15Z,18Z,21Z)-3-Hydroxytetracosahexa-6,9,12,15,18,21- enoyl-CoA  (intracellular)
   Genes: fadJ [SBG_2167] or fadB [SBG_3514]